Ochrobactrum_A_rhizosphaerae_MAG_03_testmultiplegenomes (TheMEMOLab/SalmonMicrobialGenomeAtlas_SMGA): Vitamin B12 metabolism
Organism: an organism or community that the file does not name
27 reactions and 22 genes.

1. Cobinamide adenyltransferase (CBIAT), EC 2.5.1.17
   ATP + Cobinamide + H+ <=> Adenosyl cobinamide + triphosphate(5-)  (cytosol)
   Genes: Ochrobactrum_A_rhizosphaerae_MAG_03__testmultiplegenomes.RAST.CDS.323 or Ochrobactrum_A_rhizosphaerae_MAG_03__testmultiplegenomes.RAST.CDS.2782 or Ochrobactrum_A_rhizosphaerae_MAG_03__testmultiplegenomes.RAST.CDS.2782

2. Adenosyl cobinamide kinase (ADOCBIK), EC 2.7.1.156
   Adenosyl cobinamide + ATP => Adenosyl cobinamide phosphate + ADP + H+  (cytosol)
   Genes: Ochrobactrum_A_rhizosphaerae_MAG_03__testmultiplegenomes.RAST.CDS.2785

3. Adenosyl cobinamide phosphate guanyltransferase (ACBIPGT), EC 2.7.7.62
   Adenosyl cobinamide phosphate + GTP + H+ => Adenosine-GDP-cobinamide + Diphosphate  (cytosol)
   Genes: Ochrobactrum_A_rhizosphaerae_MAG_03__testmultiplegenomes.RAST.CDS.2785

4. Adenosylcobalamin 5-phosphate synthase (ADOCBLS), EC 2.7.8.26
   Adenosine-GDP-cobinamide + N1-(alpha-D-ribosyl)-5,6-dimethylbenzimidazole => Adenosylcobalamin + GMP + H+  (cytosol)
   Genes: Ochrobactrum_A_rhizosphaerae_MAG_03__testmultiplegenomes.RAST.CDS.751

5. cob(I)alamin adenosyltransferase (CBLAT), EC 2.5.1.17
   ATP + Cob(I)alamin + H+ <=> Adenosylcobalamin + triphosphate(5-)  (cytosol)
   Genes: Ochrobactrum_A_rhizosphaerae_MAG_03__testmultiplegenomes.RAST.CDS.323 or Ochrobactrum_A_rhizosphaerae_MAG_03__testmultiplegenomes.RAST.CDS.2782

6. Adenosyl cobinamide kinase (GTP) (ADOCBIK2)
   Adenosyl cobinamide + GTP => Adenosyl cobinamide phosphate + GDP + H+  (cytosol)
   Genes: Ochrobactrum_A_rhizosphaerae_MAG_03__testmultiplegenomes.RAST.CDS.2785

7. Precorrin-5 C1-methyltransferase, step 2 (CPC5MT2)
   S-Adenosyl-L-methionine + Cobalt-precorrin-5b => S-Adenosyl-L-homocysteine + cobalt-precorrin 6  (cytosol)
   Genes: Ochrobactrum_A_rhizosphaerae_MAG_03__testmultiplegenomes.RAST.CDS.2773

8. S adenosyl L methionine precorrin 1 C methyltransferase (P1CM)
   S-Adenosyl-L-methionine + Precorrin 1 <=> S-Adenosyl-L-homocysteine + dihydrosirohydrochlorin  (cytosol)
   Genes: Ochrobactrum_A_rhizosphaerae_MAG_03__testmultiplegenomes.RAST.CDS.109 or Ochrobactrum_A_rhizosphaerae_MAG_03__testmultiplegenomes.RAST.CDS.2771

9. S adenosyl L methionine uroporphyrinogen III C methyltransferase (UPP3MT3)
   S-Adenosyl-L-methionine + Uroporphyrinogen III <=> S-Adenosyl-L-homocysteine + H+ + Precorrin 1  (cytosol)
   Genes: Ochrobactrum_A_rhizosphaerae_MAG_03__testmultiplegenomes.RAST.CDS.2771 or Ochrobactrum_A_rhizosphaerae_MAG_03__testmultiplegenomes.RAST.CDS.109

10. precorrin-2 C20-methyltransferase (PC20M), EC 2.1.1.130
   S-Adenosyl-L-methionine + dihydrosirohydrochlorin => S-Adenosyl-L-homocysteine + H+ + Precorrin 3 A  (cytosol)
   Genes: Ochrobactrum_A_rhizosphaerae_MAG_03__testmultiplegenomes.RAST.CDS.2762

11. sirohydrochlorin dehydrogenase (NAD) (SHCHD2), EC 1.3.1.76
   dihydrosirohydrochlorin + NAD+ => H+ + NADH + sirohydrochlorin  (cytosol)
   Genes: Ochrobactrum_A_rhizosphaerae_MAG_03__testmultiplegenomes.RAST.CDS.109

12. sirohydrochlorin ferrochelatase (SHCHF), EC 4.99.1.4
   Fe2+ + sirohydrochlorin => 3 H+ + Siroheme  (cytosol)
   Genes: Ochrobactrum_A_rhizosphaerae_MAG_03__testmultiplegenomes.RAST.CDS.109

13. Oxygen Independent coproporphyrinogen-III oxidase (CPPPGO2), EC 1.3.98.3, 1.3.99.22
   2 S-Adenosyl-L-methionine + Coproporphyrinogen III => 2 CO2 + 2 5-Deoxyadenosine + 2 L-methionine + Protoporphyrinogen IX  (cytosol)
   Genes: Ochrobactrum_A_rhizosphaerae_MAG_03__testmultiplegenomes.RAST.CDS.1953

14. precorrin-3B C17-methyltransferase (PC17M), EC 2.1.1.131
   S-Adenosyl-L-methionine + Precorrin 3B => S-Adenosyl-L-homocysteine + 3 H+ + Precorrin 4  (cytosol)
   Genes: Ochrobactrum_A_rhizosphaerae_MAG_03__testmultiplegenomes.RAST.CDS.2763

15. precorrin-4 C11-methyltransferase (PC11M), EC 2.1.1.133
   S-Adenosyl-L-methionine + Precorrin 4 => S-Adenosyl-L-homocysteine + H+ + Precorrin 5  (cytosol)
   Genes: Ochrobactrum_A_rhizosphaerae_MAG_03__testmultiplegenomes.RAST.CDS.2775

16. precorrin-6A reductase (PC6AR), EC 1.3.1.54
   H+ + NADPH + Precorrin 6A => NADP+ + Precorrin 6B  (cytosol)
   Genes: Ochrobactrum_A_rhizosphaerae_MAG_03__testmultiplegenomes.RAST.CDS.2774

17. precorrin-6Y C5,15-methyltransferase (decarboxylating) (PC6YM), EC 2.1.1.132
   2 S-Adenosyl-L-methionine + Precorrin 6B => 2 S-Adenosyl-L-homocysteine + CO2 + 2 H+ + Precorrin 8  (cytosol)
   Genes: Ochrobactrum_A_rhizosphaerae_MAG_03__testmultiplegenomes.RAST.CDS.2759

18. precorrin-8X methylmutase (PC8XM), EC 5.4.99.61
   H+ + Precorrin 8 => Hydrogenobyrinate  (cytosol)
   Genes: Ochrobactrum_A_rhizosphaerae_MAG_03__testmultiplegenomes.RAST.CDS.2761

19. Coenzyme B12 biosynthesis/Uroporphyrinogen III to Coenzyme B12 (COBB)
   2 ATP + 2 L-glutamine + 2 H2O + Hydrogenobyrinate => 2 ADP + 2 L-glutamate + 2 H+ + Hydrogenobyrinate a,c diamide + 2 phosphate  (cytosol)
   Genes: Ochrobactrum_A_rhizosphaerae_MAG_03__testmultiplegenomes.RAST.CDS.2770

20. cobaltochelatase (COCHL), EC 6.6.1.2
   ATP + Co2+ + H2O + Hydrogenobyrinate a,c diamide => ADP + Cob(II)yrinate a,c diamide + 3 H+ + phosphate  (cytosol)
   Genes: Ochrobactrum_A_rhizosphaerae_MAG_03__testmultiplegenomes.RAST.CDS.2020 or Ochrobactrum_A_rhizosphaerae_MAG_03__testmultiplegenomes.RAST.CDS.2783 or Ochrobactrum_A_rhizosphaerae_MAG_03__testmultiplegenomes.RAST.CDS.2021

21. cob(II)yrinic acid a,c-diamide reductase (CYRDAR)
   2 Cob(II)yrinate a,c diamide + NADH => 2 Cob(I)yrinate a,c diamide + H+ + NAD+  (cytosol)
   Genes: Ochrobactrum_A_rhizosphaerae_MAG_03__testmultiplegenomes.RAST.CDS.2766

22. cob(I)yrinic acid a,c-diamide adenosyltransferase (CYRDAAT), EC 2.5.1.17
   ATP + Cob(I)yrinate a,c diamide + H+ => Adenosyl cobyrinate diamide + triphosphate(5-)  (cytosol)
   Genes: Ochrobactrum_A_rhizosphaerae_MAG_03__testmultiplegenomes.RAST.CDS.323 or Ochrobactrum_A_rhizosphaerae_MAG_03__testmultiplegenomes.RAST.CDS.2782

23. adenosylcobyric acid synthase (glutamine-hydrolysing) (ADCYRS), EC 6.3.5.10
   Adenosyl cobyrinate diamide + 4 ATP + 4 L-glutamine + 4 H2O => adenosyl-cobyric acid + 4 ADP + 4 L-glutamate + 4 H+ + 4 phosphate  (cytosol)
   Genes: Ochrobactrum_A_rhizosphaerae_MAG_03__testmultiplegenomes.RAST.CDS.1717

24. adenosylcobinamide-phosphate synthase (ADCPS1), EC 6.3.1.10
   adenosyl-cobyric acid + 1-Aminopropan-2-ol + ATP => Adenosyl cobinamide + ADP + H+ + phosphate  (cytosol)
   Genes: Ochrobactrum_A_rhizosphaerae_MAG_03__testmultiplegenomes.RAST.CDS.2768

25. adenosylcobinamide-phosphate synthase (ADCPS2), EC 6.3.1.10
   adenosyl-cobyric acid + D-1-Aminopropan-2-ol O-phosphate + ATP => Adenosyl cobinamide phosphate + ADP + H+ + phosphate  (cytosol)
   Genes: Ochrobactrum_A_rhizosphaerae_MAG_03__testmultiplegenomes.RAST.CDS.2768

26. alpha-ribazole 5-phosphate phosphatase (RZ5PP), EC 3.1.3.73
   N1-(5-Phospho-alpha-D-ribosyl)-5,6-dimethylbenzimidazole + H2O => phosphate + N1-(alpha-D-ribosyl)-5,6-dimethylbenzimidazole  (cytosol)

27. threonine-phosphate decarboxylase (THRPD)
   H+ + L-Threonine O-3-phosphate => D-1-Aminopropan-2-ol O-phosphate + CO2  (cytosol)
   Genes: Ochrobactrum_A_rhizosphaerae_MAG_03__testmultiplegenomes.RAST.CDS.2769

Genes: Ochrobactrum_A_rhizosphaerae_MAG_03__testmultiplegenomes.RAST.CDS.2785, Ochrobactrum_A_rhizosphaerae_MAG_03__testmultiplegenomes.RAST.CDS.2768, Ochrobactrum_A_rhizosphaerae_MAG_03__testmultiplegenomes.RAST.CDS.1717, Ochrobactrum_A_rhizosphaerae_MAG_03__testmultiplegenomes.RAST.CDS.751, Ochrobactrum_A_rhizosphaerae_MAG_03__testmultiplegenomes.RAST.CDS.323, Ochrobactrum_A_rhizosphaerae_MAG_03__testmultiplegenomes.RAST.CDS.2782, Ochrobactrum_A_rhizosphaerae_MAG_03__testmultiplegenomes.RAST.CDS.2770, Ochrobactrum_A_rhizosphaerae_MAG_03__testmultiplegenomes.RAST.CDS.2020, Ochrobactrum_A_rhizosphaerae_MAG_03__testmultiplegenomes.RAST.CDS.2783, Ochrobactrum_A_rhizosphaerae_MAG_03__testmultiplegenomes.RAST.CDS.2021, Ochrobactrum_A_rhizosphaerae_MAG_03__testmultiplegenomes.RAST.CDS.2773, Ochrobactrum_A_rhizosphaerae_MAG_03__testmultiplegenomes.RAST.CDS.1953, Ochrobactrum_A_rhizosphaerae_MAG_03__testmultiplegenomes.RAST.CDS.2766, Ochrobactrum_A_rhizosphaerae_MAG_03__testmultiplegenomes.RAST.CDS.109, Ochrobactrum_A_rhizosphaerae_MAG_03__testmultiplegenomes.RAST.CDS.2771, Ochrobactrum_A_rhizosphaerae_MAG_03__testmultiplegenomes.RAST.CDS.2775, Ochrobactrum_A_rhizosphaerae_MAG_03__testmultiplegenomes.RAST.CDS.2763, Ochrobactrum_A_rhizosphaerae_MAG_03__testmultiplegenomes.RAST.CDS.2762, Ochrobactrum_A_rhizosphaerae_MAG_03__testmultiplegenomes.RAST.CDS.2774, Ochrobactrum_A_rhizosphaerae_MAG_03__testmultiplegenomes.RAST.CDS.2759, Ochrobactrum_A_rhizosphaerae_MAG_03__testmultiplegenomes.RAST.CDS.2761, Ochrobactrum_A_rhizosphaerae_MAG_03__testmultiplegenomes.RAST.CDS.2769